Lactobacillus rhamnosus strain Lrh11 (Tjmoutinho/Lactobacillus): Peptidoglycan biosynthesis
Organism: Lacticaseibacillus rhamnosus
7 reactions and 5 genes.
The model file names no subsystems; reactions are grouped by the subsystem or pathway that their identifiers have in BiGG, VMH, KEGG or MetaCyc, so a group may be only a fragment of its pathway.

- ATP + L-Lysine + UDP-N-acetylmuramoyl-L-alanyl-D-glutamate ⇌ ADP + Phosphate + H+ + UDP-N-acetylmuramoyl-L-alanyl-D-glutamyl-L-lysine in the cytosol. UDP-N-acetylmuramoyl-L-alanyl-D-glutamate:L-lysine gamma-ligase (ADP-forming) (EC 6.3.2.7), encoded by 47715_._148_._peg_._1567.
- H2O + Bactoprenyl diphosphate → Phosphate + 2 H+ + Undecaprenylphosphate in the cytosol. Undecaprenyl-diphosphate phosphohydrolase (EC 3.6.1.27), encoded by 47715_._148_._peg_._534.
- Undecaprenylphosphate + UDPMurAc(oyl-L-Ala-D-gamma-Glu-L-Lys-D-Ala-D-Ala) ⇌ UMP + MurAc(oyl-L-Ala-D-gamma-Glu-L-Lys-D-Ala-D-Ala)-diphospho- undecaprenol in the cytosol. UDPMurAc(oyl-L-Ala-D-gamma-Glu-L-Lys-D-Ala-D-Ala):undecaprenyl-phosphate phospho-N-acetylmuramoyl-pentapeptide-transferase (EC 2.7.8.13), encoded by 47715_._148_._peg_._922.
- Undecaprenylphosphate + UDP-N-acetylmuramoyl-L-alanyl-D-glutamyl-6-carboxy-L-lysyl-D-alanyl- D-alanine ⇌ UMP + Undecaprenyl-diphospho-N-acetylmuramoyl-L-alanyl-D-glutamyl-meso-2-6-diaminopimeloyl-D-alanyl-D-alanine in the cytosol. UDP-N-acetylmuramoyl-L-alanyl-gamma-D-glutamyl-meso-2,6-diaminopimeloyl-D-alanyl-D-alanine:undecaprenyl-phosphate phospho-N-acetylmuramoyl-pentapeptide-transferase (EC 2.7.8.13), encoded by 47715_._148_._peg_._922.
- UDP-N-acetylglucosamine + Undecaprenyl-diphospho-N-acetylmuramoyl-L-alanyl-D-glutamyl-meso-2-6-diaminopimeloyl-D-alanyl-D-alanine ⇌ UDP + Undecaprenyl-diphospho-N-acetylmuramoyl--N-acetylglucosamine-L-ala-D-glu-meso-2-6-diaminopimeloyl-D-ala-D-ala in the cytosol. UDP-N-acetyl-D-glucosamine:undecaprenyl-diphospho-N-acetylmuramoyl-L-alanyl-gamma-D-glutamyl-meso-2,6-diaminopimeloyl-D-alanyl-D-alanine 4-beta-N-acetylglucosaminlytransferase (EC 2.4.1.227), encoded by 47715_._148_._peg_._924.
- UDP-N-acetylglucosamine + MurAc(oyl-L-Ala-D-gamma-Glu-L-Lys-D-Ala-D-Ala)-diphospho- undecaprenol ⇌ UDP + Undecaprenyl-diphospho-N-acetylmuramoyl-(N-acetylglucosamine)-L-alanyl-gamma-D-glutamyl-L-lysyl-D-alanyl-D-alanine in the cytosol. UDP-N-acetyl-D-glucosamine:N-acetyl-alpha-D-muramyl(oyl-L-Ala-gamma-D-Glu-L-Lys-D-Ala-D-Ala)-diphosphoundecaprenol 4-beta-N-acetylglucosaminlytransferase (EC 2.4.1.227), encoded by 47715_._148_._peg_._924.
- ATP + NH3 + Undecaprenyl-diphospho-N-acetylmuramoyl-(N-acetylglucosamine)-L-alanyl-gamma-D-glutamyl-L-lysyl-D-alanyl-D-alanine → ADP + Phosphate + H+ + Undecaprenyl-diphospho-N-acetylmuramoyl-(N-acetylglucosamine)-L-alanyl-D-isoglutaminyl-L-lysyl-D-alanyl-D-alanine in the cytosol. Undecaprenyl-diphospho-N-acetylmuramoyl-(N-acetylglucosamine)-L-alanyl-gamma-D-glutamyl-L-lysyl-D-alanyl-D-alanine:ammonia ligase (ADP-forming) (EC 6.3.5.-), encoded by 47715_._148_._peg_._1391.

Genes: 47715_._148_._peg_._924, 47715_._148_._peg_._922, 47715_._148_._peg_._1567, 47715_._148_._peg_._1391, 47715_._148_._peg_._534